Model Exported from COBRA Toolbox (hongzhonglu/yeast_GEM_multi_omics_analysis): Sphingoglycolipid metabolism
Organism: Saccharomyces cerevisiae S288C
6 reactions and 3 genes.

- mannosylinositol phosphorylceramide A (C26) + 1-phosphatidyl-1D-myo-inositol (1-18:0, 2-18:1) → inositol phosphomannosylinositol phosphoceramide A (C26) + diglyceride (1-18:0, 2-18:1) in the cytoplasm. inositolphosphotransferase (PI (1-18:0, 2-18:1) MIPC-A (C26)), encoded by IPT1 [YDR072C].
- ceramide-1 (C24) + 1-phosphatidyl-1D-myo-inositol (1-18:1, 2-16:1) → inositol-P-ceramide A (C24) + diglyceride (1-18:1, 2-16:1) in the cytoplasm. IPC synthase (PI (1-18:1, 2-16:1) ceramide-1 (C24)), encoded by KEI1 [YDR367W] and AUR1 [YKL004W].
- ceramide-1 (C24) + 1-phosphatidyl-1D-myo-inositol (1-16:0, 2-18:1) → inositol-P-ceramide A (C24) + diglyceride (1-16:0, 2-18:1) in the cytoplasm. IPC synthase (PI (1-16:0, 2-18:1) ceramide-1 (C24)), encoded by KEI1 [YDR367W] and AUR1 [YKL004W].
- ceramide-1 (C26) + 1-phosphatidyl-1D-myo-inositol (1-16:1, 2-16:1) → inositol-P-ceramide A (C26) + diglyceride (1-16:1, 2-16:1) in the cytoplasm. IPC synthase (PI (1-16:1, 2-16:1) ceramide-1 (C26)), encoded by KEI1 [YDR367W] and AUR1 [YKL004W].
- ceramide-1 (C26) + 1-phosphatidyl-1D-myo-inositol (1-18:1, 2-18:1) → inositol-P-ceramide A (C26) + diglyceride (1-18:1, 2-18:1) in the cytoplasm. IPC synthase (PI (1-18:1, 2-18:1) ceramide-1 (C26)), encoded by KEI1 [YDR367W] and AUR1 [YKL004W].
- ceramide-3 (C26) + 1-phosphatidyl-1D-myo-inositol (1-18:1, 2-18:1) → inositol-P-ceramide C (C26) + diglyceride (1-18:1, 2-18:1) in the cytoplasm. IPC synthase (PI (1-18:1, 2-18:1) ceramide-3 (C26)), encoded by KEI1 [YDR367W] and AUR1 [YKL004W].

Genes: IPT1, KEI1, AUR1